Butanoate metabolism in Streptococcus mutans TCI 125
Subsystem of AGORA2 Streptococcus mutans TCI 125, a genome-scale metabolic model of Streptococcus mutans TCI 125, version 2.01. It holds 5 reactions and 9 genes.

1. acetolactate decarboxylase, EC 4.1.1.5
   (S)-2-Acetolactate + H+ → (R)-Acetoin + CO2  (cytosol)
   Genes: K75_RS0106350 or budA
   MetaNetX MNXR79588

2. acetoin dehydrogenase complex, EC 2.3.1.190
   (R)-Acetoin + CoA + NAD+ ⇌ Acetaldehyde + Acetyl-CoA + H+ + NADH  (cytosol)
   Genes: K75_RS0100565 and K75_RS0100570 and K75_RS0100580 and K75_RS0100575
   MetaNetX MNXR9077

3. R R butanediol dehydrogenase, EC 1.1.1.4
   R R 2 3 Butanediol + NAD+ ⇌ (R)-Acetoin + H+ + NADH  (cytosol)
   Genes: K75_RS0105850
   MetaNetX MNXR79587

4. acyl-CoA dehydrogenase (butanoyl-CoA), EC 1.3.8.1
   crotonoyl-CoA(4-) + H+ + NADH ⇌ Butanoyl-CoA + NAD+  (cytosol)
   Genes: K75_RS0104240
   MetaNetX MNXR410

5. succinate-semialdehyde dehydrogenase (NAD), reversible, EC 1.2.1.16, 1.2.1.24
   H2O + NAD+ + Succinic semialdehyde ⇌ 2 H+ + NADH + Succinate  (cytosol)
   Genes: K75_RS0109295
   MetaNetX MNXR4909

Genes: K75_RS0106350, budA, K75_RS0104240, K75_RS0100565, K75_RS0100570, K75_RS0100580, K75_RS0100575, K75_RS0105850, K75_RS0109295